ZS_bin_17_pep (JianfengLiu1/Biohydrogen_GEMs_iMeta): Cofactor and Prosthetic Group Metabolism
Organism: an organism or community that the file does not name
12 reactions and 8 genes.
The model file names no subsystems; reactions are grouped by the subsystem or pathway that their identifiers have in BiGG, VMH, KEGG or MetaCyc, so a group may be only a fragment of its pathway.

reaction | equation | compartment | EC | gene rule | PMID
Aminopyrimidine aminohydrolase | H2O + Thiamin → 4-Amino-5-hydroxymethyl-2-methylpyrimidine + 4-Methyl-5-(2-hydroxyethyl)-thiazole + H+ | cytosol | - | - | -
ATP:GTP 3'-diphosphotransferase | ATP + GTP → AMP + Guanosine 3'-diphosphate 5'-triphosphate + H+ | cytosol | 2.7.6.5 | ZS_bin_17_GM001516 | -
6-hydroxymethyl-dihydropterin pyrophosphokinase | 6-hydroxymethyl dihydropterin + ATP → 6-hydroxymethyl-dihydropterin pyrophosphate + AMP + H+ | cytosol | - | - | -
Lipoate-ATP adenylate transferase | ATP + H+ + Lipoate → Lipoyl-AMP + Diphosphate | cytosol | - | ZS_bin_17_GM001189 | -
Nicotinamide ribonucleotide phosphohydrolase | H2O + NMN → Phosphate + N Ribosylnicotinamide | cytosol | - | ZS_bin_17_GM000529 | -
Nucleotide phosphatase | Nicotinate D-ribonucleoside + Phosphate ⇌ Nicotinate + Alpha-D-Ribose 1-phosphate + H+ | cytosol | - | - | -
Staphyloferrin A Mediated Iron Acquisition | Fe2+ + Staphyloferrin A ⇌ Iron bound extracellular staphyloferrin A | extracellular space | - | ZS_bin_17_GM000453 | -
Staphyloferrin B Mediated Iron Acquisition | Fe2+ + Staphyloferrin B ⇌ Iron bound extracellular staphyloferrin B | extracellular space | - | ZS_bin_17_GM000453 | -
Hydrogen peroxide reductase (thioredoxin) | Hydrogen peroxide + Reduced thioredoxin → 2 H2O + Oxidized thioredoxin | cytosol | 1.11.1.15, 1.11.1.16 | ZS_bin_17_GM001061 or ZS_bin_17_GM001077 or (ZS_bin_17_GM001061 and ZS_bin_17_GM001077) | -
Glycine-cleavage complex | GcvH N6-(lipoyl)lysine + Glycine + H+ → CO2 + S-Aminomethyldihydrolipoylprotein (gcvH) | cytosol | - | ZS_bin_17_GM001317 | -
Glycine cleavage complex | S-Aminomethyldihydrolipoylprotein (gcvH) + 5,6,7,8-Tetrahydrofolate → Dihydrolipolprotein (gcvH) + 5,10-Methylenetetrahydrofolate + Ammonium | cytosol | - | ZS_bin_17_GM001317 and ZS_bin_17_GM001520 | -
Glycine-cleavage complex | Dihydrolipolprotein (gcvH) + NAD+ ⇌ GcvH N6-(lipoyl)lysine + H+ + NADH | cytosol | - | ZS_bin_17_GM001317 | -